Aminobenzoate degradation in an organism or community that the file does not name
Subsystem of Draft_meliloti_refined_model (diCenzo-GC/Tn-Core), a genome-scale metabolic model of an organism or community that the file does not name. It holds 5 reactions and 5 genes.
The model file names no subsystems; reactions are grouped by the subsystem or pathway that their identifiers have in BiGG, VMH, KEGG or MetaCyc, so a group may be only a fragment of its pathway.

reaction | equation | compartment | EC | gene rule | PMID
Acylamide aminohydrolase | H2O + Benzamide => NH3 + Benzoate | cytosol | 3.5.1.4 | smc01962 or smc02442 | -
4-Nitrophenyl phosphate phosphohydrolase | H2O + 4-Nitrophenyl phosphate => Phosphate + PNP | cytosol | 3.1.3.1, 3.1.3.2, 3.1.3.41 | smc01907 | -
4 hydroxybenzoate carboxy lyase phenol forming | H+ + 4-Hydroxybenzoate <=> CO2 + Phenol | cytosol | 4.1.1.61 | smc00551 | -
benzoylformate carboxy lyase benzaldehyde forming | H+ + Benzoylformate <=> CO2 + Benzaldehyde | cytosol | 4.1.1.7 | sma1846 | -
4-Hydroxybenzoylformate carboxy-lyase | H+ + 4-Hydroxybenzoylformate <=> CO2 + p-Hydroxybenzaldehyde | cytosol | 4.1.1.7 | sma1846 | -

Genes: smc01962, smc02442, smc01907, smc00551, sma1846